Alanine and aspartate metabolism in Enterococcus faecalis B1623
Subsystem of AGORA2 Enterococcus faecalis B1623, a genome-scale metabolic model of Enterococcus faecalis B1623, version 2.01. It holds 6 reactions and 7 genes.

- L-alanine + glyoxylate -> Glycine + Pyruvate in the cytosol. Alanine glyoxylate aminotransferase (irreversible) (EC 2.6.1.44), encoded by S9C_RS04925 and S9C_RS04925.
- L-alanine <-> D-alanine in the cytosol. Alanine Racemase (EC 5.1.1.1), encoded by 1157347.3.1257.peg.
- 2 D-alanine + ATP -> ADP + D-Alanyl-D-alanine + H+ + phosphate in the cytosol. D-alanine--D-alanine ligase (EC 6.3.2.4), no gene assigned.
- N(omega)-(L-Arginino)succinate <-> L-arginine + Fumarate in the cytosol. Argininosuccinate Lyase (EC 4.3.2.1), encoded by 1157347.3.2645_25.peg.
- L-asparagine + H2O -> L-aspartate + Ammonium in the cytosol. L-Asparagine Amidohydrolase / Cyanoamino Acid Metabolism / Nitrogen Metabolism Ec:3.5.1.1 Ec:3.5.1.38, encoded by 1157347.3.1560_15.peg.
- 2-Oxoglutarate + L-aspartate <-> L-glutamate + Oxaloacetate in the cytosol. Aspartate Transaminase (EC 2.6.1.1), encoded by 1157347.3.1298.peg or 1157347.3.2655.peg or 1157347.3.583.peg.